Path2Models BMID000000141969: Histidine metabolism
Organism: Neisseria meningitidis serogroup C (strain 053442)
10 reactions and 20 genes.
The model assigns no subsystems; reactions are grouped by the KEGG pathway of their KEGG reaction, so a group may be only a fragment of its pathway. Arrows are two-way because the pipeline did not curate directions.

reaction | equation | compartment | EC | gene rule | PMID
MNXR55088_i: 1-(5-phospho-D-ribosyl)-ATP:diphosphate phospho-alpha-D-ribosyl-transferase | ATP + 5-phosphoribosyl diphosphate <-> diphosphate(3-) + 1-(5-phospho-D-ribosyl)-ATP | intracellular | 2.4.2.17 | NMCC_0778 or NMCC_1483 or MetaCyc_GJ7Z_776_MONOMER or MetaCyc_GJ7Z_1481_MONOMER | -
MNXR4426_i: Phosphoribosyl-ATP pyrophosphohydrolase | H(+) + diphosphate(3-) + 1-(5-phosphoribosyl)-5'-AMP <-> 1-(5-phospho-D-ribosyl)-ATP + H2O | intracellular | 3.6.1.31 | NMCC_0549 or MetaCyc_GJ7Z_547_MONOMER | -
MNXR31722_i: 5-Amino-2-oxopentanoate:2-oxoglutarate aminotransferase | 3-(imidazol-4-yl)-2-oxopropyl phosphate(2-) + L-glutamate <-> L-histidinol phosphate(1-) + 2-oxoglutarate | intracellular | 2.6.1.9 | NMCC_1486 or MetaCyc_GJ7Z_1484_MONOMER | -
MNXR2969_i: L-Histidinol-phosphate phosphohydrolase | L-histidinol(1+) + phosphate <-> L-histidinol phosphate(1-) + H2O | intracellular | 3.1.3.15 | MetaCyc_GJ7Z_1485_MONOMER | -
MNXR3090_i: D-erythro-1-(Imidazol-4-yl)glycerol 3-phosphate hydro-lyase | 3-(imidazol-4-yl)-2-oxopropyl phosphate(2-) + H2O <-> D-erythro-1-(imidazol-4-yl)glycerol 3-phosphate(2-) | intracellular | 4.2.1.19 | NMCC_1487 or MetaCyc_GJ7Z_1485_MONOMER | -
MNXR31741_i: R04558 | H(+) + D-erythro-1-(imidazol-4-yl)glycerol 3-phosphate(2-) + 5-amino-1-(5-phospho-D-ribosyl)imidazole-4-carboxamide(2-) + L-glutamate <-> 5-[(5-phospho-1-deoxy-D-ribulos-1-ylimino)methylamino]-1-(5-phospho-D-ribosyl)imidazole-4-carboxamide + L-glutamine zwitterion | intracellular | 2.4.2.-, 4.1.3.- | NMCC_0576 or NMCC_0578 or MetaCyc_GJ7Z_574_MONOMER or MetaCyc_GJ7Z_576_MONOMER | -
MNXR4439_i: N-(5'-Phospho-D-ribosylformimino)-5-amino-1- (5''-phospho-D-ribosyl)-4-imidazolecarboxamide ketol-isomerase | 1-(5-phospho-D-ribosyl)-5-[(5-phospho-D-ribosylamino)methylideneamino]imidazole-4-carboxamide(4-) <-> 5-[(5-phospho-1-deoxy-D-ribulos-1-ylimino)methylamino]-1-(5-phospho-D-ribosyl)imidazole-4-carboxamide | intracellular | 5.3.1.16 | NMCC_0577 or MetaCyc_GJ7Z_575_MONOMER | -
MNXR4424_i: 1-(5-phospho-D-ribosyl)-AMP 1,6-hydrolase | 1-(5-phospho-D-ribosyl)-5-[(5-phospho-D-ribosylamino)methylideneamino]imidazole-4-carboxamide(4-) <-> 1-(5-phosphoribosyl)-5'-AMP + H2O | intracellular | 3.5.4.19 | NMCC_0575 or MetaCyc_GJ7Z_573_MONOMER | -
MNXR59227_i: L-histidinal:NAD+ oxidoreductase | H2O + L-histidinal + NAD(+) <-> 2 H(+) + NADH(2-) + L-histidine zwitterion | intracellular | 1.1.1.23 | NMCC_1485 or MetaCyc_GJ7Z_1483_MONOMER | -
MNXR58251_i: L-Histidinol:NAD+ oxidoreductase | H(+) + NADH(2-) + L-histidinal <-> L-histidinol(1+) + NAD(+) | intracellular | 1.1.1.23 | NMCC_1485 or MetaCyc_GJ7Z_1483_MONOMER | -

Genes: NMCC_0778, NMCC_1483, MetaCyc_GJ7Z_776_MONOMER, MetaCyc_GJ7Z_1481_MONOMER, NMCC_1485, MetaCyc_GJ7Z_1483_MONOMER, NMCC_1486, MetaCyc_GJ7Z_1484_MONOMER, NMCC_1487, MetaCyc_GJ7Z_1485_MONOMER, NMCC_0577, MetaCyc_GJ7Z_575_MONOMER, NMCC_0575, MetaCyc_GJ7Z_573_MONOMER, NMCC_0549, MetaCyc_GJ7Z_547_MONOMER, NMCC_0576, NMCC_0578, MetaCyc_GJ7Z_574_MONOMER, MetaCyc_GJ7Z_576_MONOMER